Path2Models BMID000000141449: Sulfur metabolism
Organism: Thioalkalivibrio sp. (strain HL-EbGR7)
13 reactions and 15 genes.
The model assigns no subsystems; reactions are grouped by the KEGG pathway of their KEGG reaction, so a group may be only a fragment of its pathway. Arrows are two-way because the pipeline did not curate directions.

- acetate + L-cysteine zwitterion ⇌ O-acetyl-L-serine zwitterion + hydrogen sulfide in the intracellular. O3-acetyl-L-serine:hydrogen-sulfide 2-amino-2-carboxyethyltransferase (EC 2.5.1.47, 2.5.1.49, 2.5.1.65, 4.2.99.8), encoded by Tgr7_1100 or MetaCyc_GH5B_1117_MONOMER.
- CoA + O-acetyl-L-serine zwitterion ⇌ acetyl-CoA(4-) + L-serine in the intracellular. acetyl-CoA:L-serine O-acetyltransferase (EC 2.3.1.30), encoded by Tgr7_2061 or Tgr7_2377 or MetaCyc_GH5B_2091_MONOMER.
- O-succinyl-L-homoserinate(1-) + hydrogen sulfide ⇌ homocysteine zwitterion + succinate(2-) in the intracellular. O4-succinyl-L-homoserine:hydrogen sulfide S-(3-amino-3-carboxypropyl)transferase (EC 2.5.1.-, 2.5.1.48, 4.2.99.9), encoded by Tgr7_0930.
- 3 H2O + 3 NADP(+) + hydrogen sulfide ⇌ 3 H(+) + 3 NADPH + HSO(3)(-) in the intracellular. hydrogen-sulfide:NADP+ oxidoreductase (EC 1.8.1.2, 1.8.2.2), no gene assigned.
- H(+) + AMP + HSO(3)(-) + FAD ⇌ adenosine 5'-phosphosulfate + FADH2 in the intracellular. AMP,sulfite:acceptor oxidoreductase (adenosine-5'-phosphosulfate-forming) (EC 1.8.99.2), encoded by Tgr7_0350 or Tgr7_0351.
- H(+) + ATP + sulfate ⇌ diphosphate(3-) + adenosine 5'-phosphosulfate in the intracellular. ATP:sulfate adenylyltransferase (EC 2.7.7.4), encoded by Tgr7_0353 or MetaCyc_GH5B_353_MONOMER.
- H2O + 3'-phosphoadenosine-5'-phosphosulfate ⇌ adenosine 5'-phosphosulfate + phosphate in the intracellular. 3'-Phospho-5'-adenylyl sulfate 3'-phosphohydrolase (EC 3.1.3.7), encoded by Tgr7_2932.
- H(+) + 3'-phosphoadenosine-5'-phosphosulfate + ADP ⇌ adenosine 5'-phosphosulfate + ATP in the intracellular. ATP:adenylylsulfate 3'-phosphotransferase (EC 2.7.1.25), encoded by Tgr7_2932 or MetaCyc_GH5B_353_MONOMER.
- H(+) + sulfate + ADP ⇌ adenosine 5'-phosphosulfate + phosphate in the intracellular. ADP:sulfate adenylyltransferase (EC 2.7.7.5), encoded by Tgr7_0353.
- H2O + adenosine 5'-phosphosulfate ⇌ 2 H(+) + AMP + sulfate in the intracellular. Adenylylsulfate sulfohydrolase (EC 3.6.2.1), encoded by Tgr7_0353.
- H(+) + thioredoxin disulfide + adenosine 3',5'-bisphosphate + HSO(3)(-) ⇌ thioredoxin + 3'-phosphoadenosine-5'-phosphosulfate in the intracellular. adenosine 3',5'-bisphosphate,sulfite:oxidized-thioredoxin oxidoreductase (3'-phosphoadenosine-5'-phosphosulfate -forming) (EC 1.8.4.8), encoded by MetaCyc_GH5B_622_MONOMER.
- (O(3)S.S.SO(3))(2-) + H2O + 2 H2O + an oxidized electron acceptor ⇌ AH2 + 3 HSO(3)(-) in the intracellular. Trithionate: (acceptor) oxidoreductase (EC 1.8.99.3), encoded by MetaCyc_GH5B_2218_MONOMER or MetaCyc_GH5B_2219_MONOMER.
- CoA + O-succinyl-L-homoserinate(1-) ⇌ L-homoserine zwitterion + succinyl-CoA(5-) in the intracellular. Succinyl-CoA:L-homoserine O-succinyltransferase (EC 2.3.1.46), encoded by Tgr7_0495.

Genes: Tgr7_0353, MetaCyc_GH5B_353_MONOMER, Tgr7_0930, Tgr7_1100, MetaCyc_GH5B_1117_MONOMER, Tgr7_2061, Tgr7_2377, MetaCyc_GH5B_2091_MONOMER, Tgr7_0495, Tgr7_2932, Tgr7_0350, Tgr7_0351, MetaCyc_GH5B_622_MONOMER, MetaCyc_GH5B_2218_MONOMER, MetaCyc_GH5B_2219_MONOMER